FNEB6-bin-6 (celawson87/reverseEcology), a genome-scale metabolic model of an organism or community that the file does not name: subsystems with one or two reactions
The model file names no subsystems; reactions are grouped by the subsystem or pathway that their identifiers have in BiGG, VMH, KEGG or MetaCyc, so a group may be only a fragment of its pathway.

- NADP + (S)-3-Hydroxybutyryl-CoA <-> NADPH + H+ + Acetoacetyl-CoA in the cytosol. (S)-3-Hydroxybutanoyl-CoA:NADP+ oxidoreductase (EC 1.1.1.157), encoded by FNEB6-bin-6_CDS_5033 or FNEB6-bin-6_CDS_5033.
Subsystem: Benzoate degradation

- UDP-apiose + Cosmetin <-> UDP + Apiin in the cytosol. UDP apiose apigenin 7 O beta D glucoside 2 O beta D apiofuranosyltransferase (EC 2.4.2.25), encoded by FNEB6-bin-6_CDS_5140.
Subsystem: Flavone and flavonol biosynthesis

- H2O + NAD + trans-2-Methyl-5-isopropylhexa-2,5-dienal <-> NADH + 2 H+ + trans-2-Methyl-5-isopropylhexa-2,5-dienoic acid in the cytosol. trans-2-Methyl-5-isopropylhexa-2,5-dienal dehydrogenase (EC 1.2.1.-), encoded by FNEB6-bin-6_CDS_6342.
- H2O + NAD + cis-2-Methyl-5-isopropylhexa-2,5-dienal <-> NADH + 2 H+ + cis-2-Methyl-5-isopropylhexa-2,5-dienoic acid in the cytosol. cis-2-Methyl-5-isopropylhexa-2,5-dienal dehydrogenase (EC 1.2.1.-), encoded by FNEB6-bin-6_CDS_6342.
Subsystem: Limonene and pinene degradation

- H+ + 6-Oxohexanoate <-> H2O + Cyclohexan-1,2-dione in the cytosol. cyclohexane 1 2 dione acylhydrolase decyclizing (EC 3.7.1.11), encoded by FNEB6-bin-6_CDS_4650.
- H2O + O2 + Cyclohexanamine <-> NH3 + H2O2 + Cyclohexanone in the cytosol. Cyclohexylamine:oxygen oxidoreductase (deaminating) (EC 1.4.3.12), encoded by FNEB6-bin-6_CDS_5440.
Subsystem: Caprolactam degradation

- H2O + H+ + Guanosine <-> NH3 + Xanthosine in the cytosol. Guanosine aminohydrolase (EC 3.5.4.15), encoded by FNEB6-bin-6_CDS_7902.
Subsystem: superpathway of purines degradation in plants

- Glycerol-3-phosphate + Ubiquinone-8 -> Glycerone-phosphate + Ubiquinol-8 in the cytosol. sn glycerol 3 phosphate ubiquinone 8 oxidoreductase (EC 1.1.5.3, 1.1.99.5), encoded by FNEB6-bin-6_CDS_4691.
- Glycerol-3-phosphate + 2-Demethylmenaquinone 8 -> Glycerone-phosphate + 2-Demethylmenaquinol 8 in the cytosol. anaerobic glycerol 3 phosphate dehydrogenase (EC 1.1.5.3, 1.1.99.5), encoded by FNEB6-bin-6_CDS_4691.
Subsystem: glycerol-3-phosphate to cytochrome bo oxidase electron transfer

- D-Arabinose5-phosphate <-> D-Ribulose5-phosphate in the cytosol. D arabinose 5 phosphate aldose ketose isomerase (EC 5.3.1.13), encoded by FNEB6-bin-6_CDS_8025.
Subsystem: superpathway of (Kdo)2-lipid A biosynthesis

- H2O + PPi -> 2 Phosphate + H+ in the cytosol. diphosphate_phosphohydrolase (EC 3.6.1.1), encoded by FNEB6-bin-6_CDS_4589.
Subsystem: (aminomethyl)phosphonate degradation

- CTP + Ciliatine <-> PPi + H+ + CMPciliatine in the cytosol. CTP:ethanolamine-phosphate cytidylyltransferase (EC 2.7.7.14), encoded by FNEB6-bin-6_CDS_6292.
- H2O2 + Ciliatine <-> Phosphate + H+ + Aminoethanol in the cytosol. rxn02962 (EC 4.99.1.-), encoded by FNEB6-bin-6_CDS_7403 or FNEB6-bin-6_CDS_5838.
Subsystem: Phosphonate and phosphinate metabolism

- NAD + H+ + 2 Fe2+ <-> NADH + 2 fe3 in the cytosol. Fe2 NAD oxidoreductase (EC 1.16.1.7), encoded by FNEB6-bin-6_CDS_5368.
Subsystem: iron reduction and absorption

- NADPH + O2 + H+ + Liquiritigenin <-> H2O + NADP + Licodione in the cytosol. liquiritigenin,NADPH:oxygen oxidoreductase (licodione-forming) (EC 1.14.13.87), encoded by FNEB6-bin-6_CDS_5993.
Subsystem: echinatin biosynthesis

- NAD + 2-Deoxy-D-gluconate <-> NADH + H+ + 3-Dehydro-2-deoxy-D-gluconate in the cytosol. 2-deoxy-D-gluconate 3-dehydrogenase (EC 1.1.1.125), encoded by FNEB6-bin-6_CDS_8026.
Subsystem: 2-deoxy-D-glucose 6-phosphate degradation

- H2O + NAD + beta-Alanopine <-> NADH + Pyruvate + H+ + beta-Alanine in the cytosol. N D 1 carboxyethyl beta alanine NAD oxidoreductase beta alanine forming (EC 1.5.1.26), encoded by FNEB6-bin-6_CDS_4736 or FNEB6-bin-6_CDS_4856 or FNEB6-bin-6_CDS_5819 or FNEB6-bin-6_CDS_7316 or FNEB6-bin-6_CDS_8625.
Subsystem: pyruvate fermentation to opines

- UDP-N-acetyl-D-mannosamine + Undecaprenyl diphospho N-acetyl-glucosamine <-> UDP + N-Acetyl-beta-D-mannosaminyl-1,4-N-acetyl-D- glucosaminyldiphosphoundecaprenol in the cytosol. UDP N acetyl D mannosamine N acetyl beta D glucosaminyldiphosphoundecaprenol beta 1 4 N acetylmannosaminyltransferase (EC 2.4.1.187), encoded by FNEB6-bin-6_CDS_6099.
Subsystem: poly(ribitol phosphate) wall teichoic acid biosynthesis I (B. subtilis)

- ATP + Dephospho-CoA <-> Adenine + 2'-(5''-triphosphoribosyl)-3'-dephospho-CoA in the cytosol. ATP 3 dephospho CoA 5 triphosphoribosyltransferase (EC 2.4.2.52, 2.7.8.25), encoded by FNEB6-bin-6_CDS_8679 or FNEB6-bin-6_CDS_5766.
Subsystem: citrate lyase activation

- Glycerol-3-phosphate + strcoa -> CoA + 1-octadecanoyl-sn-glycerol 3-phosphate in the cytosol. acyl CoA sn glycerol 3 phosphate 1 O acyltransferase (EC 2.3.1.15), encoded by FNEB6-bin-6_CDS_7053.
Subsystem: superpathway of phospholipid biosynthesis I (bacteria)

- L-Arginine + Glyceraldehyde3-phosphate <-> Phosphate + H+ + L-N2-(2-Carboxyethyl)arginine in the cytosol. rxn03762 (EC 2.5.1.66), encoded by FNEB6-bin-6_CDS_5642.
Subsystem: Clavulanic acid biosynthesis

- NADP + 3-Hydroxybutanoyl-CoA <-> NADPH + 2 H+ + Acetoacetyl-CoA in the cytosol. (S)-3-Hydroxybutanoyl-CoA:NADP+ oxidoreductase (EC 1.1.1.157, 1.1.1.36), encoded by FNEB6-bin-6_CDS_5033.
Subsystem: acetyl-CoA fermentation to butanoate II

- 2 GSH + 15(S)-HPETE <-> H2O + Oxidized glutathione + 15(S)-HETE in the cytosol. Glutathione: 15-HPETE oxidoreductase (EC 1.11.1.9), encoded by FNEB6-bin-6_CDS_7851 or FNEB6-bin-6_CDS_7850.
- 2 GSH + 5(S)-HPETE <-> H2O + Oxidized glutathione + 5-HETE in the cytosol. Glutathione: 5-HPETE oxidoreductase (EC 1.11.1.9), encoded by FNEB6-bin-6_CDS_7851 or FNEB6-bin-6_CDS_7850.
Subsystem: Arachidonic acid metabolism

- CMP + 2 H+ + Plasmenylethanolamine <-> CDPethanolamine + 1-Alkenyl-2-acylglycerol in the cytosol. rxn07261 (EC 2.7.8.1), encoded by FNEB6-bin-6_CDS_4890.
- CDPethanolamine + 1-Alkyl-2-acylglycerol <-> CMP + 2 H+ + 1-Alkyl-2-acylglycerophosphoethanolamine in the cytosol. CDPethanolamine 1 alkyl 2 acylglycerol ethanolaminephosphotransferase (EC 2.7.8.1), encoded by FNEB6-bin-6_CDS_4890.
Subsystem: Ether lipid metabolism

- UDP-galactose + Undecaprenylphosphate <-> UMP + alpha-D-Galactosyl-diphosphoundecaprenol in the cytosol. UDP galactose:undecaprenyl-phosphate galactose phosphotransferase (EC 2.7.8.6), encoded by FNEB6-bin-6_CDS_4930.
Subsystem: succinoglycan biosynthesis

- S-Adenosyl-L-methionine + 16-Methoxy-2,3-dihydro-3-hydroxytabersonine <-> S-Adenosyl-homocysteine + H+ + Deacetoxyvindoline in the cytosol. S Adenosyl L methionine 16 methoxy 2 3 dihydro 3 hydroxytabersonine N methyltransferase (EC 2.1.1.99), encoded by FNEB6-bin-6_CDS_5765.
Subsystem: Indole alkaloid biosynthesis

- 2 H+ + 2 O2- -> O2 + H2O2 in the cytosol. Superoxide:superoxide oxidoreductase (EC 1.15.1.1), encoded by FNEB6-bin-6_CDS_6044 or FNEB6-bin-6_CDS_7639 or FNEB6-bin-6_CDS_8482.
Subsystem: superoxide radicals degradation

- H2O + GTP -> Formate + H+ + 7,8-Dihydroneopterin 3'-triphosphate in the cytosol. GTP 7,8-8,9-dihydrolase (EC 3.5.4.16), encoded by FNEB6-bin-6_CDS_6900.
Subsystem: superpathway of chorismate metabolism

- L-Malate + Ubiquinone-8 -> Oxaloacetate + Ubiquinol-8 in the cytosol. FAD dependent malate dehydrogenase (EC 1.1.5.4, 1.1.99.16), encoded by FNEB6-bin-6_CDS_6314.
Subsystem: TCA cycle VII (acetate-producers)

- 2-Oxoglutarate + dTDP-4-amino-4,6-dideoxy-D-glucose <-> L-Glutamate + dTDP-4-oxo-6-deoxy-D-glucose in the cytosol. dTDP-4-amino-4,6-dideoxy-D-glucose:2-oxoglutarate aminotransferase (EC 2.6.1.33), encoded by FNEB6-bin-6_CDS_6576.
Subsystem: Polyketide sugar unit biosynthesis

- NADH + O2 + 2 H+ + SALC -> H2O + NAD + CO2 + Catechol in the cytosol. salicylate NADH oxygen oxidoreductase 1 hydroxylating decarboxylating (EC 1.14.13.1), encoded by FNEB6-bin-6_CDS_6345.
Subsystem: Dioxin degradation

- ACTN <-> (S)-Acetoin in the cytosol. Acetoin racemase (EC 5.1.2.4), encoded by FNEB6-bin-6_CDS_7029.
- ATP + CoA + Acetoacetate -> PPi + AMP + H+ + Acetoacetyl-CoA in the cytosol. Acetoacetate:CoA ligase (AMP-forming) (EC 6.2.1.16), encoded by FNEB6-bin-6_CDS_6352 or FNEB6-bin-6_CDS_6889.
Subsystem: Butanoate metabolism

- Isopentenyldiphosphate + Farnesyldiphosphate -> PPi + H+ + trans,trans,cis-Geranylgeranyl diphosphate in the cytosol. Farnesyl diphosphate Isopentenyl diphosphate farnesyl cistransferase (EC 2.5.1.-), encoded by FNEB6-bin-6_CDS_6487.
Subsystem: rubber biosynthesis

- ADP-L-glycero-D-manno-heptose + heptosyl-kdo2-lipidA <-> ADP + heptosyl-heptosyl-kdo2-lipidA in the cytosol. heptosyltransferase II (LPS core synthesis) (EC 2.-.-.-), encoded by FNEB6-bin-6_CDS_4588 or FNEB6-bin-6_CDS_5151.
Subsystem: Lipid A-core biosynthesis (E. coli K-12)

- DMAPP + Leachianone G <-> PPi + H+ + Sophoraflavanone G in the cytosol. dimethylallyl-diphosphate:leachianone-G 2''-dimethylallyltransferase (EC 2.5.1.71), encoded by FNEB6-bin-6_CDS_5089.
- DMAPP + Naringenin <-> PPi + H+ + Flavaprenin in the cytosol. dimethylallyl-diphosphate:naringenin 8-dimethylallyltransferase (EC 2.5.1.70), encoded by FNEB6-bin-6_CDS_7854 or FNEB6-bin-6_CDS_6353.
Subsystem: sophoraflavanone G biosynthesis

- NAD + 6-Phospho-D-gluconate <-> NADH + CO2 + D-Ribulose5-phosphate in the cytosol. rxn11040 (EC 1.1.1.343, 1.1.1.44), encoded by FNEB6-bin-6_CDS_7438.
Subsystem: heterolactic fermentation

- CTP + N-Methylethanolamine phosphate <-> PPi + CDP-N-methylethanolamine in the cytosol. CTP:N-methylethanolamine-phosphate cytidylyltransferase (EC 2.7.7.57), encoded by FNEB6-bin-6_CDS_8257.
Subsystem: superpathway of phospholipid biosynthesis II (plants)

- ADP [cytosol] + Phosphate [cytosol] + 4 H+ [extracellular] <-> H2O [cytosol] + ATP [cytosol] + 3 H+ [cytosol]. F1_ATPase (EC 3.6.3.14, 7.1.2.2), encoded by FNEB6-bin-6_CDS_6072 and FNEB6-bin-6_CDS_6074 and FNEB6-bin-6_CDS_6073 and FNEB6-bin-6_CDS_5128 and FNEB6-bin-6_CDS_5127.
Subsystem: ATP biosynthesis

- S-Adenosyl-L-methionine + UroporphyrinogenIII <-> S-Adenosyl-homocysteine + H+ + Precorrin 1 in the cytosol. S-adenosyl-L-methionine:uroporphyrinogen-III C-methyltransferase (EC 2.1.1.107), encoded by FNEB6-bin-6_CDS_5838 or FNEB6-bin-6_CDS_7391.
- S-Adenosyl-L-methionine + Precorrin 1 <-> S-Adenosyl-homocysteine + Precorrin 2 in the cytosol. S-adenosyl-L-methionine:precorrin-1 C-methyltransferase (EC 2.1.1.107), encoded by FNEB6-bin-6_CDS_5838 or FNEB6-bin-6_CDS_7391.
Subsystem: adenosylcobalamin biosynthesis II (aerobic)

- L-Alanine <-> D-Alanine in the cytosol. alanine_racemase (EC 5.1.1.1), encoded by FNEB6-bin-6_CDS_6414.
Subsystem: D-Alanine metabolism

- H2O + Penam <-> H+ + Penicilloic acid in the cytosol. Penicillin hydrolase (EC 3.5.2.6), encoded by FNEB6-bin-6_CDS_8851 or FNEB6-bin-6_CDS_5191 or FNEB6-bin-6_CDS_4834.
Subsystem: Penicillin and cephalosporin biosynthesis

- D-Lactate + Ubiquinone-8 -> Pyruvate + Ubiquinol-8 in the cytosol. D-lactate dehydrogenase (EC 1.1.-.-, 1.1.2.4, 1.1.5.-), encoded by FNEB6-bin-6_CDS_5864.
Subsystem: superpathway of methylglyoxal degradation

- H2O + 3-Ketolactose <-> beta-D-Glucose + 3-Keto-beta-D-galactose in the cytosol. 3-Ketolactose galactohydrolase (EC 3.2.1.23), encoded by FNEB6-bin-6_CDS_8100 or FNEB6-bin-6_CDS_4843 or FNEB6-bin-6_CDS_8556 or FNEB6-bin-6_CDS_8539.
Subsystem: lactose degradation II

- NAD + (Hydroxymethylphenyl)succinyl-CoA <-> NADH + H+ + Benzoylsuccinyl-CoA in the cytosol. (3S)-3-Hydroxyacyl-CoA:NAD+ oxidoreductase (EC 1.1.1.35), encoded by FNEB6-bin-6_CDS_6387.
Subsystem: Toluene degradation

- 3-phosphoadenylylsulfate + trdrd -> Adenosine 3-5-bisphosphate + H+ + Sulfite + trdox in the cytosol. adenosine 3 5 bisphosphate sulfite oxidized thioredoxin oxidoreductase 3 phosphoadenosine 5 phosphosulfate forming (EC 1.8.4.8), encoded by FNEB6-bin-6_CDS_5835 and FNEB6-bin-6_CDS_5835.
- 3 H2O + 3 NADP + H2S <-> 3 NADPH + 3 H+ + Sulfite in the cytosol. hydrogen-sulfide:NADP+ oxidoreductase (EC 1.8.1.2, 1.8.2.2), encoded by FNEB6-bin-6_CDS_5840 and FNEB6-bin-6_CDS_5839.
Subsystem: Sulfur metabolism

- UDP-N-acetylglucosamine + Undecaprenylphosphate <-> UMP + Undecaprenyl diphospho N-acetyl-glucosamine in the cytosol. UDP N acetyl D glucosamine undecaprenyl phosphate N acetyl D glucosamine phosphotransferase (EC 2.7.8.33), encoded by FNEB6-bin-6_CDS_6095 or FNEB6-bin-6_CDS_6911.
Subsystem: enterobacterial common antigen biosynthesis

- Succinate + Ubiquinone-8 <-> Fumarate + Ubiquinol-8 in the cytosol. fumarate reductase complex ie FRD involved in anaerobic respiration repressed in aerobic respiration (EC 1.3.5.1, 1.3.99.1), encoded by FNEB6-bin-6_CDS_7154 or (FNEB6-bin-6_CDS_7154 and FNEB6-bin-6_CDS_7153).
Subsystem: aerobic respiration I (cytochrome c)

- H2O + ATP + Selenide <-> Phosphate + AMP + 2 H+ + Selenophosphate in the cytosol. ATP:selenide, water phosphotransferase (EC 2.7.9.3), encoded by FNEB6-bin-6_CDS_6562.
Subsystem: Selenocompound metabolism

- NADH + H+ + Chloral hydrate <-> H2O + NAD + Trichloroethanol in the cytosol. Trichloroethanol:NAD+ oxidoreductase (EC 1.1.1.1), encoded by FNEB6-bin-6_CDS_6754 or FNEB6-bin-6_CDS_5260 or FNEB6-bin-6_CDS_8536 or FNEB6-bin-6_CDS_7951 or FNEB6-bin-6_CDS_7645 or FNEB6-bin-6_CDS_8779.
Subsystem: Metabolism of xenobiotics by cytochrome P450

- NADH + H+ + (2E)-Hexenoyl-CoA -> NAD + Hexanoyl-CoA in the cytosol. trans 2 hexenoyl CoA reductase NAD (EC 1.3.1.44), encoded by FNEB6-bin-6_CDS_6390.
Subsystem: pyruvate fermentation to hexanol (engineered)

- ATP + DMAPP <-> PPi + H+ + Isopentenyl-ATP in the cytosol. 2-Isopentenyl-diphosphate:ATP delta2-isopentenyltransferase (EC 2.5.1.-, 2.5.1.112), encoded by FNEB6-bin-6_CDS_6221.
- ADP + DMAPP <-> PPi + H+ + Isopentenyl-ADP in the cytosol. 2-Isopentenyl-diphosphate:ADP delta2-isopentenyltransferase (EC 2.5.1.-, 2.5.1.112), encoded by FNEB6-bin-6_CDS_6221.
Subsystem: Zeatin biosynthesis

- ATP + CoA + ocdca -> PPi + AMP + H+ + strcoa in the cytosol. acyl coenzyme A ligase (EC 6.2.1.3), encoded by FNEB6-bin-6_CDS_6889 or FNEB6-bin-6_CDS_6352.
- ATP + CoA + Myristic acid -> PPi + AMP + H+ + Myristoyl-CoA in the cytosol. acyl coenzyme A ligase (EC 6.2.1.3), encoded by FNEB6-bin-6_CDS_6352 or FNEB6-bin-6_CDS_6889.
Subsystem: long-chain fatty acid activation

- NADPH + H+ + N2-Acetyl-L-aminoadipyl-delta-phosphate -> NADP + Phosphate + N2-Acetyl-L-aminoadipate semialdehyde in the cytosol. rxn04658 (EC 1.2.1.-), encoded by FNEB6-bin-6_CDS_6342.
Subsystem: L-lysine biosynthesis V

- Farnesyldiphosphate <-> PPi + H+ + alpha-Farnesene in the cytosol. 2E 6E farnesyl diphosphate lyase 3E 6E alpha farnesene forming (EC 4.2.3.46), encoded by FNEB6-bin-6_CDS_6561.
Subsystem: Sesquiterpenoid and triterpenoid biosynthesis

- Fumarate + FADH2 -> FAD + Succinate + H+ in the cytosol. Succinate:(acceptor) oxidoreductase (EC 1.3.99.1), encoded by FNEB6-bin-6_CDS_7154 and FNEB6-bin-6_CDS_7153.
Subsystem: Carbon fixation pathways in prokaryotes

- NAD + CoA + 2-Oxoglutarate <-> NADH + CO2 + Succinyl-CoA in the cytosol. 2 Oxoglutarate dehydrogenase complex (EC 1.2.1.M9, 1.2.4.2, 1.8.1.4), encoded by FNEB6-bin-6_CDS_6829 or FNEB6-bin-6_CDS_5608 or FNEB6-bin-6_CDS_6828.
Subsystem: superpathway of cytosolic glycolysis (plants), pyruvate dehydrogenase and TCA cycle

- H2O + Acrylamide -> NH3 + Acrylate in the cytosol. AMID5 (EC 3.5.1.4), encoded by FNEB6-bin-6_CDS_5584.
Subsystem: Styrene degradation

- S-Dihydroorotate + Ubiquinone-8 -> Orotate + Ubiquinol-8 in the cytosol. S dihydroorotate quinone oxidoreductase (EC 1.3.3.1, 1.3.5.2), encoded by FNEB6-bin-6_CDS_5910.
Subsystem: superpathway of histidine, purine, and pyrimidine biosynthesis

- ATP + Sedoheptulose7-phosphate <-> ADP + H+ + Sedoheptulose 1,7-bisphosphate in the cytosol. ATP:Sedoheptulose 7-phosphate 1-phosphotransferase (EC 2.7.1.11), encoded by (FNEB6-bin-6_CDS_6641 or FNEB6-bin-6_CDS_7615) or FNEB6-bin-6_CDS_6309.
Subsystem: sedoheptulose bisphosphate bypass

- H2O + GM1 <-> Galactose + GM2 in the cytosol. D Galactosyl N acetyl D galactosaminyl N acetylneuraminyl D galactosyl D glucosylceramide galactohydrolase (EC 3.2.1.23), encoded by FNEB6-bin-6_CDS_8539 or FNEB6-bin-6_CDS_8100 or FNEB6-bin-6_CDS_4843 or FNEB6-bin-6_CDS_8556.
Subsystem: Glycosphingolipid biosynthesis - ganglio series

- HCN + Mercaptopyruvate <-> Pyruvate + H+ + Thiocyanate in the cytosol. 3-mercaptopyruvate:cyanide sulfurtransferase (EC 2.8.1.2), encoded by FNEB6-bin-6_CDS_7046.
Subsystem: L-cysteine degradation III

- ATP + Formate + GAR -> ADP + Phosphate + H+ + N-Formyl-GAR in the cytosol. glycinamide ribonucleotide transformylase (EC 2.1.2.-), encoded by FNEB6-bin-6_CDS_8715.
Subsystem: superpathway of purine nucleotides de novo biosynthesis II

- NADP + D-glucose-6-phosphate <-> NADPH + H+ + 6-phospho-D-glucono-1-5-lactone in the cytosol. D glucose 6 phosphate NADP 1 oxidoreductase (EC 1.1.1.363, 1.1.1.49), encoded by FNEB6-bin-6_CDS_7439.
Subsystem: pentose phosphate pathway (oxidative branch) I

- D-Glucose + D-Fructose <-> Gluconolactone + Sorbitol in the cytosol. D-Glucose:D-fructose oxidoreductase (EC 1.1.99.28), encoded by FNEB6-bin-6_CDS_8115 or FNEB6-bin-6_CDS_6723.
Subsystem: sorbitol biosynthesis II

- 3 S-Adenosyl-L-methionine <-> 4 H+ + 3 5-Methylthioadenosine + Nicotianamine in the cytosol. S adenosyl L methionine S adenosyl L methionine 3 amino 3 carboxypropyltransferase (EC 2.5.1.43), encoded by FNEB6-bin-6_CDS_4832.
Subsystem: 2'-deoxymugineic acid phytosiderophore biosynthesis